Alanine, aspartate and glutamate metabolism in Firmicutes bacterium CAG:341
Subsystem of 1263019.0 (lanl/friendlyNets), a genome-scale metabolic model of Firmicutes bacterium CAG:341. It holds 12 reactions and 18 genes.
The model file names no subsystems; reactions are grouped by the subsystem or pathway that their identifiers have in BiGG, VMH, KEGG or MetaCyc, so a group may be only a fragment of its pathway.

- O2 + H2O + L-Aspartate -> NH3 + H2O2 + Oxaloacetate in the cytosol. L-Aspartic acid:oxygen oxidoreductase (deaminating) (EC 1.4.3.16, 1.4.3.2), encoded by CDD64714.1.
- 2-Oxoglutarate + L-Aspartate <-> L-Glutamate + Oxaloacetate in the cytosol. L-Aspartate:2-oxoglutarate aminotransferase (EC 2.6.1.1), encoded by CDD63504.1 or CDD63307.1 or CDD65291.1.
- L-Glutamine + D-fructose-6-phosphate <-> L-Glutamate + D-Glucosamine phosphate in the cytosol. L-glutamine:D-fructose-6-phosphate isomerase (deaminating) (EC 2.6.1.16), encoded by CDD65109.1.
- ATP + NH3 + L-Glutamate -> ADP + Phosphate + L-Glutamine + H+ in the cytosol. L-Glutamate:ammonia ligase (ADP-forming) (EC 6.3.1.2), encoded by CDD63467.1.
- L-Glutamine + H2O + ATP + L-Aspartate -> L-Asparagine + PPi + AMP + L-Glutamate + 2 H+ in the cytosol. L-aspartate:L-glutamine amido-ligase (AMP-forming) (EC 6.3.5.4), encoded by CDD63010.1.
- H2O + NADP + L-Glutamate <-> NADPH + NH3 + 2-Oxoglutarate + H+ in the cytosol. L-Glutamate:NADP+ oxidoreductase (deaminating) (EC 1.4.1.3, 1.4.1.4), encoded by CDD63456.1 or CDD63145.1 or CDD62972.1.
- NADP + 2 L-Glutamate <-> NADPH + 2-Oxoglutarate + L-Glutamine + H+ in the cytosol. L-Glutamate:NADP+ oxidoreductase (transaminating) (EC 1.4.1.13), encoded by CDD63456.1.
- H2O + L-Glutamine -> NH3 + L-Glutamate in the cytosol. L-Glutamine amidohydrolase (EC 3.5.1.2, 3.5.1.38, 6.3.5.4), encoded by CDD63352.1 or CDD62723.1 or CDD63240.1 or CDD63238.1 or CDD62722.1.
- 6-O-phosphonato-beta-D-fructofuranose + L-Glutamine -> L-Glutamate + D-Glucosamine phosphate in the cytosol. L-glutamine:D-fructose-6-phosphate isomerase (deaminating) (EC 2.6.1.16), no gene assigned.
- H2O + 2 ATP + CO2 + NH3 -> Carbamoylphosphate + 2 ADP + Phosphate + 3 H+ in the cytosol. Carbon-dioxide:ammonia ligase (ADP-forming,carbamate-phosphorylating) (EC 6.3.4.16, 6.3.4.16-), encoded by CDD63613.1.
- Citrulline + ATP + L-Aspartate -> PPi + AMP + 2 H+ + L-Argininosuccinate in the cytosol. L-Citrulline:L-aspartate ligase (AMP-forming) (EC 6.3.4.5), encoded by CDD64566.1.
- L-Argininosuccinate <-> L-Arginine + Fumarate in the cytosol. 2-(Nomega-L-arginino)succinate arginine-lyase (fumarate-forming) (EC 4.3.2.1), encoded by CDD64570.1.